997 (emmaatlls/git_repository_emma): Heavy Metal Tolerance
Organism: an organism or community that the file does not name
5 reactions and 2 genes.
The model file names no subsystems; reactions are grouped by the subsystem or pathway that their identifiers have in BiGG, VMH, KEGG or MetaCyc, so a group may be only a fragment of its pathway.

1. Arsenite transporter via proton antiport  periplasm
   Arsenite [cytosol] + H+ [periplasm] -> Arsenite [periplasm] + H+ [cytosol]
   Genes: HOBPFJ_00918

2. Cadmium  Cd2  transport out via proton antiport  cytosolexternal
   Cadmium [cytosol] + H+ [periplasm] -> Cadmium [extracellular space] + H+ [cytosol]
   Genes: HOBPFJ_04021

3. Cadmium  Cd2  transport out via proton antiport  periplasmexternal
   Cadmium [periplasm] + H+ [periplasm] -> Cadmium [extracellular space] + H+ [cytosol]
   Genes: HOBPFJ_04021

4. Zinc  Zn2  transport out via proton antiport  cytosolexternal
   H+ [periplasm] + Zinc [cytosol] -> H+ [cytosol] + Zinc [extracellular space]
   Genes: HOBPFJ_04021

5. Zinc  Zn2  transport out via proton antiport  periplasmexternal
   H+ [periplasm] + Zinc [periplasm] -> H+ [cytosol] + Zinc [extracellular space]
   Genes: HOBPFJ_04021